One subsystem of AGORA2 Acinetobacter baumannii AB TG2018, a genome-scale metabolic model of Acinetobacter baumannii AB TG2018, version 2.01: 56 reactions and 32 genes.

reaction | equation | compartment | EC | gene rule | PMID
Adenylate Kinase | AMP + ATP <=> 2 ADP | cytosol | 2.7.4.3 | 1221274.3.2461_17.peg | -
adenylate kinase (Inorganic triphosphate) | AMP + triphosphate(5-) <=> ADP + Diphosphate | cytosol | 2.7.4.3 | B771_RS0112820 | -
Adentylate Kinase (GTP) | AMP + GTP <=> ADP + GDP | cytosol | 2.7.4.10, 2.7.4.4 | 1221274.3.2461_17.peg | -
Adenylate Cyclase | ATP => 3,5-cyclic AMP(1-) + Diphosphate | cytosol | 4.6.1.1 | (B771_RS0117285 or B771_RS0106070) or (B771_RS0106070 or B771_RS0117285) | -
ADPribose Diphosphatase | ADPribose + H2O => AMP + 2 H+ + alpha-D-Ribose 5-phosphate | cytosol | 3.6.1.13 | B771_RS0108210 | -
Adenylosuccinate Synthase | L-aspartate + GTP + IMP => N6-(1,2-Dicarboxyethyl)-AMP + GDP + 2 H+ + phosphate | cytosol | 6.3.4.4 | 1221274.3.2772.peg | -
Ap4A hydrolase | P(1),P(4)-bis(5-adenosyl) tetraphosphate(4-) + H2O => 2 ADP + 2 H+ | cytosol | 3.6.1.41 | B771_RS0103970 | -
3, 5-Bisphosphate Nucleotidase | H2O + adenosine 3,5-bismonophosphate(4-) => AMP + phosphate | cytosol | 3.1.3.7, 3.1.3.97 | B771_RS0117235 | -
Cytidylate Kinase (CMP) | ATP + CMP <=> ADP + CDP | cytosol | 2.7.4.14, 2.7.4.25 | B771_RS0114165 | -
adenylate kinase (CTP) | AMP + CTP <=> ADP + CDP | cytosol | - | 1221274.3.2461_17.peg | -
Nucleoside-Diphosphate Kinase (ATP:CDP) | ATP + CDP <=> ADP + CTP | cytosol | 2.7.4.6 | B771_RS0105670 | -
dCTP deaminase | CTP + H2O + H+ => Ammonium + UTP | cytosol | 3.5.4.13 | B771_RS0115370 | -
CTP Synthase (NH3) | ATP + Ammonium + UTP => ADP + CTP + 2 H+ + phosphate | cytosol | 6.3.4.2 | B771_RS0109460 | -
Nucleoside-Diphosphate Kinase (ATP:UDP) | ATP + UDP <=> ADP + UTP | cytosol | 2.7.4.6 | 1221274.3.1087_16.peg | -
Uridine triphosphate:AMP phosphotransferase | AMP + UTP <=> ADP + UDP | cytosol | 2.7.4.10 | 1221274.3.2461_17.peg | -
Ribonucleoside-Diphosphate Reductase (CDP) | CDP + Reduced thioredoxin => dCDP + H2O + Oxidized thioredoxin | cytosol | 1.17.4.1 | B771_RS0115585 or B771_RS0115575 | -
adenylate kinase (dCTP) | AMP + dCTP <=> ADP + dCDP | cytosol | - | 1221274.3.2461_17.peg | -
Cytidylate Kinase (dCMP) | ATP + dCMP <=> ADP + dCDP | cytosol | 2.7.4.13, 2.7.4.14, 2.7.4.25 | B771_RS0114165 | -
Nucleoside-Diphosphate Kinase (ATP:dCDP) | ATP + dCDP <=> ADP + dCTP | cytosol | 2.7.4.6 | B771_RS0105670 | -
dCTP deaminase | dCTP + H2O + H+ => dUTP + Ammonium | cytosol | 3.5.4.13 | B771_RS0115370 | -
adenylate kinase (dUTP) | AMP + dUTP <=> ADP + dUDP | cytosol | - | 1221274.3.2461_17.peg | -
Nucleoside-Diphosphate Kinase (ATP:dUDP) | ATP + dUDP <=> ADP + dUTP | cytosol | 2.7.4.6 | B771_RS0105670 | -
Deoxyguanylate Kinase (dGMP:ATP) | ATP + dGMP <=> ADP + dGDP | cytosol | 2.7.4.12, 2.7.4.13, 2.7.4.8 | B771_RS0119325 | -
adenylate kinase (dGTP) | AMP + dGTP <=> ADP + dGDP | cytosol | - | 1221274.3.2461_17.peg | -
Nucleoside-Diphosphate Kinase (ATP:dGDP) | ATP + dGDP <=> ADP + dGTP | cytosol | 2.7.4.6 | B771_RS0105670 | -
Deoxyuridine Phosphorylase | Deoxyuridine + phosphate <=> 2-Deoxy-D-ribose 1-phosphate + uracil | cytosol | 2.4.2.1, 2.4.2.2, 2.4.2.3, 2.4.2.4 | B771_RS0118120 | -
hypoxanthine dehydrogenase | H2O + Hypoxanthine + NAD+ => H+ + NADH + Xanthine | cytosol | 1.17.1.4 | B771_RS0114960 or B771_RS0114965 or B771_RS0114965 | -
Purine-Nucleoside Phosphorylase (Xanthosine) | phosphate + xanthosine <=> alpha-D-Ribose 1-phosphate + Xanthine | cytosol | 2.4.2.-, 2.4.2.1 | B771_RS0118120 | -
Purine-Nucleoside Phosphorylase (Adenosine) | Adenosine + phosphate <=> Adenine + alpha-D-Ribose 1-phosphate | cytosol | 2.4.2.1 | B771_RS0118120 | -
IMP Dehydrogenase | H2O + IMP + NAD+ => H+ + NADH + Xanthosine 5-phosphate | cytosol | 1.1.1.205 | 1221274.3.2439_21.peg | -
GMP Synthase | ATP + L-glutamine + H2O + Xanthosine 5-phosphate => AMP + L-glutamate + GMP + 2 H+ + Diphosphate | cytosol | 6.3.5.2 | 1221274.3.1750_17.peg or 1221274.3.3568_17.peg | -
Guanylate Kinase (GMP:ATP) | ATP + GMP <=> ADP + GDP | cytosol | 2.7.4.8 | B771_RS0119325 | -
guanylate kinase (GMPdATP) | dATP + GMP <=> dADP + GDP | cytosol | 2.7.4.8 | B771_RS0119325 | -
adenylate kinase (dATP) | AMP + dATP <=> ADP + dADP | cytosol | - | 1221274.3.2461_17.peg | -
Nucleoside-Diphosphate Kinase (ATP:dADP) | ATP + dADP <=> ADP + dATP | cytosol | 2.7.4.6 | B771_RS0105670 | -
ATP:AMP Phosphotransferase Ec:2.7.4.11 | ATP + dAMP(2-) <=> ADP + dADP | cytosol | 2.7.4.11 | B771_RS0112820 | -
5-Nucleotidase (GMP) | GMP + H2O => Guanosine + phosphate | cytosol | 3.1.3.5 | B771_RS0111885 | -
5-Nucleotidase (XMP) | H2O + Xanthosine 5-phosphate => phosphate + xanthosine | cytosol | 3.1.3.5 | B771_RS0111885 | -
Nucleoside-Diphosphate Kinase (ATP:GDP) | ATP + GDP <=> ADP + GTP | cytosol | 2.7.4.6 | B771_RS0105670 | -
5-Nucleotidase (dAMP) | dAMP(2-) + H2O => 2-deoxyadenosine + phosphate | cytosol | 3.1.3.5, 3.1.3.89 | B771_RS0111885 | -
Deoxyadenosine Deaminase | 2-deoxyadenosine + H2O + H+ => Deoxyinosine + Ammonium | cytosol | 3.5.4.4 | B771_RS0101080 or B771_RS0103100 | -
5-Nucleotidase (AMP) | AMP + H2O => Adenosine + phosphate | cytosol | 3.1.3.5 | B771_RS0111885 | -
5-Nucleotidase (dGMP) | dGMP + H2O => Deoxyguanosine + phosphate | cytosol | 3.1.3.5, 3.1.3.89 | B771_RS0111885 | -
guanosine-3,5-bis(diphosphate) 3-diphosphatase | H2O + Guanosine 3,5-bis(diphosphate) => GDP + Diphosphate | cytosol | 3.1.7.2 | B771_RS0105390 or B771_RS0119315 | -
Ribonucleoside-Diphosphate Reductase (ADP) | ADP + Reduced thioredoxin => dADP + H2O + Oxidized thioredoxin | cytosol | 1.17.4.1 | B771_RS0115585 or B771_RS0115575 | -
Ribonucleoside-Diphosphate Reductase (GDP) | GDP + Reduced thioredoxin => dGDP + H2O + Oxidized thioredoxin | cytosol | 1.17.4.1 | B771_RS0115585 or B771_RS0115575 | -
Ribonucleoside-Diphosphate Reductase (UDP) | Reduced thioredoxin + UDP => dUDP + H2O + Oxidized thioredoxin | cytosol | 1.17.4.1 | B771_RS0115585 or B771_RS0115575 | -
Sulfate Adenylyltransferase | ATP + H+ + sulfate => 5-adenylyl sulfate(2-) + Diphosphate | cytosol | 2.7.7.4 | 1221274.3.810_10.peg or 1221274.3.811_9.peg | -
Adenylyl-Sulfate Kinase | 5-adenylyl sulfate(2-) + ATP => ADP + H+ + Phosphoadenosine phosphosulfate | cytosol | 2.7.1.25 | 1221274.3.811_9.peg | -
Thymidylate Synthase | dUMP + 5,10-Methylenetetrahydrofolate => 7,8-Dihydrofolate + dTMP | cytosol | 2.1.1.45 | 1221274.3.1283_20.peg | -
DTMP Kinase | ATP + dTMP => ADP + dTDP | cytosol | 2.7.4.12, 2.7.4.13, 2.7.4.9 | B771_RS0110700 or B771_RS0114070 | -
adenylate kinase (dTTP) | AMP + dTTP <=> ADP + dTDP | cytosol | - | 1221274.3.2461_17.peg | -
Nucleoside-Diphosphate Kinase (ATP:dTDP) | ATP + dTDP <=> ADP + dTTP | cytosol | 2.7.4.6 | B771_RS0105670 | -
UMP Kinase | ATP + UMP <=> ADP + UDP | cytosol | 2.7.4.14, 2.7.4.22, 2.7.4.4 | - | -
ITPcytidine 5-phosphotransferase | Cytidine + ITP(3-) => CMP + H+ + IDP(3-) | cytosol | 2.7.4.14 | B771_RS0114165 | -
Nucleoside-Diphosphate Kinase (ATP:IDP) | ATP + IDP(3-) <=> ADP + ITP(3-) | cytosol | 2.7.4.6 | B771_RS0105670 | -

Genes: 1221274.3.2461_17.peg, B771_RS0112820, B771_RS0117285, B771_RS0106070, B771_RS0108210, 1221274.3.811_9.peg, 1221274.3.2772.peg, B771_RS0103970, B771_RS0117235, B771_RS0109460, B771_RS0114165, B771_RS0101080, B771_RS0103100, B771_RS0115370, B771_RS0119325, B771_RS0110700, B771_RS0114070, B771_RS0118120, 1221274.3.1750_17.peg, 1221274.3.3568_17.peg, B771_RS0114960, B771_RS0114965, 1221274.3.2439_21.peg, B771_RS0105670, 1221274.3.1087_16.peg, B771_RS0111885, B771_RS0105390, B771_RS0119315, B771_RS0115585, B771_RS0115575, 1221274.3.810_10.peg, 1221274.3.1283_20.peg

Subsystem: Nucleotide interconversion